Ether lipid metabolism in Helicobacter pylori oki102
Subsystem of 1382920.3 (emmamglass/PATHGENN), a genome-scale metabolic model of Helicobacter pylori oki102. It holds 3 reactions and 2 genes.
The model file names no subsystems; reactions are grouped by the subsystem or pathway that their identifiers have in BiGG, VMH, KEGG or MetaCyc, so a group may be only a fragment of its pathway.
Identifiers like hmr:Hipma_0927 are KEGG genes, often of other species, which seem to stand in for this genome's matching genes.

1. R07385, EC 3.1.4.4
   Plasmenylethanolamine + H2O <-> Aminoethanol + 2-Acyl-1-(1-alkenyl)-sn-glycero-3-phosphate + H+  (cytosol)
   Genes: hmr:Hipma_0927

2. Plasmanylcholine 2-acylhydrolase, EC 3.1.1.4
   1-Radyl-2-acyl-sn-glycero-3-phosphocholine + H2O <-> Carboxylic acid + 1-Alkyl-sn-glycero-3-phosphocholine + H+  (cytosol)
   Genes: hpyb:HPOKI102_04520

3. Plasmenylethanolamine 2-acylhydrolase, EC 3.1.1.4
   H2O + Plasmenylethanolamine <-> 1-Alkenylglycerophosphoethanolamine + Carboxylic acid + H+  (cytosol)
   Genes: hpyb:HPOKI102_04520